Pathway: Cyanoamino acid metabolism - Limnohabitans sp. TEGF004
KEGG pathway limt00460
Organism: Limnohabitans sp. TEGF004 (Prokaryotes > Bacteria > Betaproteobacteria > Limnohabitans)
Derived from the reference map by orthology, which does not show that the pathway is active here.
Only part of this genome's gene assignments is listed here.
Class: Metabolism > Metabolism of other amino acids

Reactions:
- Glycine <=> L-Serine. 5,10-Methylenetetrahydrofolate + Glycine + H2O <=> Tetrahydrofolate + L-Serine (R00945, EC 2.1.2.1). Catalysed by glycine hydroxymethyltransferase: glyA (LTEGF4_15590).
